One subsystem of GCF_001718695.1 (allons42/eBiota), a genome-scale metabolic model of an organism or community that the file does not name: 12 reactions and 20 genes.
The model file names no subsystems; reactions are grouped by the subsystem or pathway that their identifiers have in BiGG, VMH, KEGG or MetaCyc, so a group may be only a fragment of its pathway.

1. Alanyl aminopeptidase (cys-gly), EC 3.4.13.18
   Cys-Gly + H2O → L-Cysteine + Glycine  (cytosol)
   Genes: WP_010091951.1 or WP_059932932.1 or WP_069238961.1 or WP_069239067.1

2. Cysteine Desulfhydrase, EC 4.4.1.8
   L-Cysteine + H2O → Hydrogen sulfide + Ammonium + Pyruvate  (cytosol)
   Genes: WP_010092284.1 or WP_069239887.1

3. Cysteine synthase, EC 2.5.1.65
   O-Acetyl-L-serine + Hydrogen sulfide → Acetate + L-Cysteine + H+  (cytosol)
   Genes: WP_045577892.1 or WP_060231204.1

4. Cysteine desulfurase
   L-Cysteine → L-Alanine + Sulfur  (cytosol)
   Genes: WP_010091951.1

5. D-cysteine desulfhydrase, EC 4.4.1.15
   D-Cysteine + H2O → Hydrogen sulfide + Ammonium + Pyruvate  (cytosol)
   Genes: WP_069239887.1

6. Sulfate adenyltransferase, EC 2.7.7.4
   ATP + GTP + H2O + Sulfate → Adenosine 5'-phosphosulfate + GDP + Phosphate + Diphosphate  (cytosol)
   Genes: WP_010090969.1 or WP_060234174.1 or (WP_010090969.1 and WP_060232217.1)

7. Adenylyl-sulfate kinase, EC 2.7.1.25
   Adenosine 5'-phosphosulfate + ATP → ADP + H+ + 3'-Phosphoadenylyl sulfate  (cytosol)
   Genes: WP_010089095.1 or WP_069239017.1 or (WP_010090969.1 and WP_060232217.1)

8. Phosphoadenylyl-sulfate reductase (thioredoxin), EC 1.8.4.8
   3'-Phosphoadenylyl sulfate + Reduced thioredoxin → 2 H+ + Adenosine 3',5'-bisphosphate + Sulfite + Oxidized thioredoxin  (cytosol)
   Genes: WP_006402348.1

9. 3',5'-bisphosphate nucleotidase, EC 3.1.3.7
   H2O + Adenosine 3',5'-bisphosphate → AMP + Phosphate  (cytosol)

10. Phosphoadenylyl-sulfate reductase (glutaredoxin), EC 1.8.4.8
   Glutaredoxin (reduced) + 3'-Phosphoadenylyl sulfate → Glutaredoxin (oxidized) + 2 H+ + Adenosine 3',5'-bisphosphate + Sulfite  (cytosol)
   Genes: WP_010090591.1 or WP_010092833.1

11. Serine O-acetyltransferase, EC 2.3.1.30
   Acetyl-CoA + L-Serine ⇌ O-Acetyl-L-serine + CoA  (cytosol)
   Genes: WP_010092003.1 or WP_043292770.1 or WP_060232966.1

12. O-acetyl-L-serine sulfhydrylase, EC 2.5.1.47
   O-Acetyl-L-serine + Thiosulfate → Acetate + S-Sulfo-L-cysteine  (cytosol)
   Genes: WP_069239199.1

Subsystem: Cysteine Metabolism